Pathway: Biosynthesis of secondary metabolites - Helicobacter pylori Gambia94/24 (part 2 of 2)
KEGG pathway heg01110
Organism: Helicobacter pylori Gambia94/24 (Prokaryotes > Bacteria > Campylobacterota > Helicobacter)
Projected from a reference pathway through KEGG orthologs, so not all of it need apply to this organism.

[Further reactions]
* Phenylpyruvate <=> L-Phenylalanine. L-Phenylalanine + 2-Oxoglutarate <=> Phenylpyruvate + L-Glutamate (R00694, EC 2.6.1.1). Catalysed by aspartate aminotransferase: HPGAM_03475.
* trans,trans-Farnesyl diphosphate <=> di-trans,poly-cis-Undecaprenyl diphosphate. trans,trans-Farnesyl diphosphate + 8 Isopentenyl diphosphate <=> di-trans,poly-cis-Undecaprenyl diphosphate + 8 Diphosphate (R06447, EC 2.5.1.31). Catalysed by undecaprenyl diphosphate synthase: HPGAM_06300.
* trans,trans-Farnesyl diphosphate <=> all-trans-Octaprenyl diphosphate. trans,trans-Farnesyl diphosphate + 5 Isopentenyl diphosphate <=> all-trans-Octaprenyl diphosphate + 5 Diphosphate (R09248, EC 2.5.1.90). Catalysed by octaprenyl-diphosphate synthase: HPGAM_01370.
* Acyl-carrier protein + Malonyl-CoA <=> Malonyl-[acyl-carrier protein]. Malonyl-CoA + Acyl-carrier protein <=> CoA + Malonyl-[acyl-carrier protein] (R01626, EC 2.3.1.39). Catalysed by [acyl-carrier-protein] S-malonyltransferase: HPGAM_00490.
* Acetyl-CoA <=> Malonyl-CoA. ATP + Acetyl-CoA + HCO3- <=> ADP + Orthophosphate + Malonyl-CoA (R00742, EC 6.4.1.2). Catalysed by acetyl-CoA carboxylase, biotin carboxylase subunit: HPGAM_05565; acetyl-CoA carboxylase carboxyl transferase subunit alpha: HPGAM_02860; acetyl-CoA carboxylase carboxyl transferase subunit beta: HPGAM_04915; acetyl-CoA carboxylase biotin carboxyl carrier protein: HPGAM_05560.
* Malonyl-CoA <=> Dodecanoyl-[acyl-carrier protein]. Malonyl-CoA + Acetyl-CoA <=> Dodecanoyl-[acyl-carrier protein] (R11671). Catalysed by 3-oxoacyl-[acyl-carrier protein] reductase: fabG (HPGAM_02875); enoyl-[acyl-carrier protein] reductase I: HPGAM_00995; [acyl-carrier-protein] S-malonyltransferase: HPGAM_00490.
* L-Aspartate <=> Oxaloacetate. L-Aspartate + 2-Oxoglutarate <=> Oxaloacetate + L-Glutamate (R00355, EC 2.6.1.1). Catalysed by aspartate aminotransferase: HPGAM_03475.
* Pyruvate <=> Phosphoenolpyruvate. ATP + Pyruvate + H2O <=> AMP + Phosphoenolpyruvate + Orthophosphate (R00199, EC 2.7.9.2). Catalysed by pyruvate, water dikinase: HPGAM_00640.
* Pyruvate <=> Acetyl-CoA. 2 Reduced ferredoxin + Acetyl-CoA + CO2 + 2 H+ <=> 2 Oxidized ferredoxin + Pyruvate + CoA (R01196, EC 1.2.7.1, 1.2.7.11). Catalysed by pyruvate ferredoxin oxidoreductase alpha subunit: porA (HPGAM_05720); pyruvate ferredoxin oxidoreductase beta subunit: HPGAM_05725; pyruvate ferredoxin oxidoreductase delta subunit: porD (HPGAM_05715); pyruvate ferredoxin oxidoreductase gamma subunit: HPGAM_05710; 2-oxoglutarate/2-oxoacid ferredoxin oxidoreductase subunit alpha: oorA (HPGAM_03035); 2-oxoglutarate/2-oxoacid ferredoxin oxidoreductase subunit beta: oorB (HPGAM_03040).
* 4-Coumarate <=> 4-Hydroxystyrene. 4-Coumarate <=> 4-Hydroxystyrene + CO2 (R02952, EC 4.1.1.102). Catalysed by flavin prenyltransferase: HPGAM_07765.
* L-Tyrosine <=> 3-(4-Hydroxyphenyl)pyruvate. L-Tyrosine + 2-Oxoglutarate <=> 3-(4-Hydroxyphenyl)pyruvate + L-Glutamate (R00734, EC 2.6.1.1). Catalysed by aspartate aminotransferase: HPGAM_03475.
* Dimethylallyl diphosphate <=> tRNA containing 6-isopentenyladenosine. Dimethylallyl diphosphate + tRNA adenine <=> Diphosphate + tRNA containing 6-isopentenyladenosine (R01122, EC 2.5.1.75). Catalysed by tRNA dimethylallyltransferase: miaA (HPGAM_07230).
* Dimethylallyl diphosphate <=> 1-Hydroxy-2-methyl-2-butenyl 4-diphosphate. Dimethylallyl diphosphate + 2 Oxidized ferredoxin + H2O <=> 1-Hydroxy-2-methyl-2-butenyl 4-diphosphate + 2 Reduced ferredoxin + 2 H+ (R08210, EC 1.17.7.4). Catalysed by 4-hydroxy-3-methylbut-2-en-1-yl diphosphate reductase: ispH.
* Chorismate <=> 3-[(1-Carboxyvinyl)oxy]benzoate. Chorismate <=> 3-[(1-Carboxyvinyl)oxy]benzoate + H2O (R10666, EC 4.2.1.151). Catalysed by chorismate dehydratase: HPGAM_04015.
* 3-[(1-Carboxyvinyl)oxy]benzoate <=> 6-Amino-6-deoxyfutalosine. S-Adenosyl-L-methionine + 3-[(1-Carboxyvinyl)oxy]benzoate + H2O <=> 6-Amino-6-deoxyfutalosine + L-Methionine + HCO3- (R10667, EC 2.5.1.120). Catalysed by aminodeoxyfutalosine synthase: HPGAM_03375.
* 6-Amino-6-deoxyfutalosine <=> Dehypoxanthine futalosine. 6-Amino-6-deoxyfutalosine + H2O <=> Dehypoxanthine futalosine + Adenine (R10668, EC 3.2.2.30). Catalysed by adenosylhomocysteine/aminodeoxyfutalosine nucleosidase: HPGAM_00485.
* Dehypoxanthine futalosine <=> Cyclic dehypoxanthine futalosine. Dehypoxanthine futalosine + S-Adenosyl-L-methionine <=> Cyclic dehypoxanthine futalosine + 5'-Deoxyadenosine + L-Methionine (R08588, EC 1.21.98.1). Catalysed by cyclic dehypoxanthinyl futalosine synthase: HPGAM_03390.
* Cyclic dehypoxanthine futalosine <=> 1,4-Dihydroxy-6-naphthoate. Cyclic dehypoxanthine futalosine <=> 1,4-Dihydroxy-6-naphthoate + Glycerone (R08589, EC 4.1.99.29). Catalysed by 5,8-dihydroxy-2-naphthoate synthase: HPGAM_00790.
* 6-Amino-6-deoxyfutalosine <=> Futalosine. 6-Amino-6-deoxyfutalosine + H2O <=> Futalosine + Ammonia (R10695, EC 3.5.4.40). Catalysed by aminodeoxyfutalosine deaminase: HPGAM_01510.
* 2-Oxoglutarate <=> Succinyl-CoA. 2 Reduced ferredoxin + Succinyl-CoA + CO2 + 2 H+ <=> 2 Oxidized ferredoxin + 2-Oxoglutarate + CoA (R01197, EC 1.2.7.11, 1.2.7.3). Catalysed by 2-oxoglutarate/2-oxoacid ferredoxin oxidoreductase subunit alpha: oorA; 2-oxoglutarate/2-oxoacid ferredoxin oxidoreductase subunit beta: oorB; 2-oxoglutarate ferredoxin oxidoreductase subunit delta: oorD (HPGAM_03030); 2-oxoglutarate ferredoxin oxidoreductase subunit gamma: oorC (HPGAM_03045).
* Uroporphyrinogen I <=> Coproporphyrinogen I. Uroporphyrinogen I <=> Coproporphyrinogen I + 4 CO2 (R04972, EC 4.1.1.37). Catalysed by uroporphyrinogen decarboxylase: hemE.
* Heme <=> Biliverdin-IX-delta. Heme + 3 Reduced acceptor + 3 Oxygen <=> Biliverdin-IX-delta + CO + Fe2+ + 3 Acceptor + 3 H2O (R11816, EC 1.14.99.58). Catalysed by heme oxygenase (biliverdin-IX-beta and delta-forming): HPGAM_01770.
* 3-Phospho-D-glycerate <=> 3-Phospho-D-glyceroyl phosphate. ATP + 3-Phospho-D-glycerate <=> ADP + 3-Phospho-D-glyceroyl phosphate (R01512, EC 2.7.2.3). Catalysed by phosphoglycerate kinase: pgk (HPGAM_06955).
* 3-Phospho-D-glycerate <=> 3-Phosphonooxypyruvate. 3-Phospho-D-glycerate + NAD+ <=> 3-Phosphonooxypyruvate + NADH + H+ (R01513, EC 1.1.1.95). Catalysed by D-3-phosphoglycerate dehydrogenase / 2-oxoglutarate reductase: HPGAM_05430.
* L-Serine <=> Pyruvate. L-Serine <=> Pyruvate + Ammonia (R00220, EC 4.3.1.17). Catalysed by L-serine dehydratase: HPGAM_00685.
* L-Serine <=> O-Phospho-L-serine. O-Phospho-L-serine + H2O <=> L-Serine + Orthophosphate (R00582, EC 3.1.3.3). Catalysed by phosphoserine phosphatase: HPGAM_03365.
* L-Cystathionine <=> L-Homocysteine. L-Cystathionine + H2O <=> L-Homocysteine + Ammonia + Pyruvate (R01286, EC 4.4.1.13). Catalysed by cysteine-S-conjugate beta-lyase: HPGAM_00570.
* 2-Oxo-5-methylthiopentanoic acid <=> Homomethionine. 2-Oxo-5-methylthiopentanoic acid + L-Amino acid <=> Homomethionine + 2-Oxo acid (R08622, EC 2.6.1.-). Catalysed by branched-chain amino acid aminotransferase: HPGAM_07725.
* 2-Phospho-D-glycerate <=> Phosphoenolpyruvate. 2-Phospho-D-glycerate <=> Phosphoenolpyruvate + H2O (R00658, EC 4.2.1.11). Catalysed by enolase 1/2/3: eno (HPGAM_00800).
* 2-Phospho-D-glycerate <=> 3-Phospho-D-glycerate (R01518, EC 5.4.2.12). Catalysed by 2,3-bisphosphoglycerate-independent phosphoglycerate mutase: HPGAM_05045.
* Ammonia <=> L-Glutamine. L-Glutamine + H2O <=> L-Glutamate + Ammonia (R00256, EC 6.3.5.5). Catalysed by carbamoyl-phosphate synthase large subunit: carB; carbamoyl-phosphate synthase small subunit: HPGAM_06390.
* L-Proline <=> (S)-1-Pyrroline-5-carboxylate. L-Proline + NAD+ <=> (S)-1-Pyrroline-5-carboxylate + NADH + H+ (R01248, EC 1.5.1.2). Catalysed by pyrroline-5-carboxylate reductase: HPGAM_05980.
* L-Proline <=> (S)-1-Pyrroline-5-carboxylate. L-Proline + NADP+ <=> (S)-1-Pyrroline-5-carboxylate + NADPH + H+ (R01251, EC 1.5.1.2). Catalysed by pyrroline-5-carboxylate reductase: HPGAM_05980.
* L-Proline <=> (S)-1-Pyrroline-5-carboxylate. L-Proline + Quinone <=> (S)-1-Pyrroline-5-carboxylate + Hydroquinone (R01253, EC 1.5.5.2). Catalysed by RHH-type transcriptional regulator, proline utilization regulon repressor / proline dehydrogenase / delta 1-pyrroline-5-carboxylate dehydrogenase: HPGAM_00285.
* Phosphatidate <=> CDP-diacylglycerol. CDP-diacylglycerol + H2O <=> CMP + Phosphatidate (R01797, EC 3.6.1.26). Catalysed by CDP-diacylglycerol pyrophosphatase: HPGAM_04480.
* CDP-diacylglycerol <=> Phosphatidylserine. CDP-diacylglycerol + L-Serine <=> CMP + Phosphatidylserine (R01800, EC 2.7.8.8). Catalysed by CDP-diacylglycerol---serine O-phosphatidyltransferase: HPGAM_02045.
* Phosphatidylserine <=> Phosphatidylethanolamine. Phosphatidylserine <=> Phosphatidylethanolamine + CO2 (R02055, EC 4.1.1.65). Catalysed by phosphatidylserine decarboxylase: HPGAM_07025.
* Phosphatidate <=> CDP-diacylglycerol. CTP + Phosphatidate <=> Diphosphate + CDP-diacylglycerol (R01799, EC 2.7.7.41). Catalysed by phosphatidate cytidylyltransferase: HPGAM_01225.
* Phosphatidate <=> 1-Acyl-sn-glycerol 3-phosphate. Phosphatidate + CoA <=> 1-Acyl-sn-glycerol 3-phosphate + Acyl-CoA (R02241, EC 2.3.1.51). Catalysed by 1-acyl-sn-glycerol-3-phosphate acyltransferase: HPGAM_06970.
* 1,2-Diacyl-sn-glycerol <=> Phosphatidate. ATP + 1,2-Diacyl-sn-glycerol <=> ADP + Phosphatidate (R02240, EC 2.7.1.107). Catalysed by diacylglycerol kinase (ATP): HPGAM_03610.
* ADP <=> ATP. ATP + NDP <=> ADP + Nucleoside triphosphate (R00331, EC 2.7.4.6). Catalysed by nucleoside-diphosphate kinase: ndk (HPGAM_01130).
* S-Adenosylmethioninamine + Putrescine <=> Spermidine. S-Adenosylmethioninamine + Putrescine <=> 5'-Methylthioadenosine + Spermidine (R01920, EC 2.5.1.16). Catalysed by spermidine synthase: speE (HPGAM_04295).
* sn-Glycerol 3-phosphate <=> Glycerone phosphate. sn-Glycerol 3-phosphate + NAD+ <=> Glycerone phosphate + NADH + H+ (R00842, EC 1.1.1.94). Catalysed by glycerol-3-phosphate dehydrogenase (NAD(P)+): gpsA (HPGAM_04970).
* sn-Glycerol 3-phosphate <=> Glycerone phosphate. sn-Glycerol 3-phosphate + NADP+ <=> Glycerone phosphate + NADPH + H+ (R00844, EC 1.1.1.94). Catalysed by glycerol-3-phosphate dehydrogenase (NAD(P)+): gpsA.
* sn-Glycerol 3-phosphate <=> 1-Acyl-sn-glycerol 3-phosphate. Acyl phosphate + sn-Glycerol 3-phosphate <=> 1-Acyl-sn-glycerol 3-phosphate + Orthophosphate (R12241, EC 2.3.1.275). Catalysed by acyl phosphate:glycerol-3-phosphate acyltransferase: HPGAM_07940.
* D-Ribulose 5-phosphate <=> D-Xylulose 5-phosphate (R01529, EC 5.1.3.1). Catalysed by ribulose-phosphate 3-epimerase: HPGAM_08180.
* 2-Polyprenyl-6-methoxy-1,4-benzoquinone <=> 2-Polyprenyl-3-methyl-6-methoxy-1,4-benzoquinone. 2-Polyprenyl-6-methoxy-1,4-benzoquinone + S-Adenosyl-L-methionine <=> 2-Polyprenyl-3-methyl-6-methoxy-1,4-benzoquinone + S-Adenosyl-L-homocysteine (R08774). Catalysed by demethylmenaquinone methyltransferase / 2-methoxy-6-polyprenyl-1,4-benzoquinol methylase: ubiE.
* D-Fructose 1,6-bisphosphate <=> Glycerone phosphate + D-Glyceraldehyde 3-phosphate (R01068, EC 4.1.2.13). Catalysed by fructose-bisphosphate aldolase, class II: HPGAM_00910.
* D-Glyceraldehyde 3-phosphate <=> Glycerone phosphate (R01015, EC 5.3.1.1). Catalysed by triosephosphate isomerase (TIM): tpiA (HPGAM_00990).
* D-Glyceraldehyde 3-phosphate <=> 3-Phospho-D-glyceroyl phosphate. D-Glyceraldehyde 3-phosphate + Orthophosphate + NAD+ <=> 3-Phospho-D-glyceroyl phosphate + NADH + H+ (R01061, EC 1.2.1.12). Catalysed by glyceraldehyde 3-phosphate dehydrogenase (phosphorylating): HPGAM_04755, HPGAM_06960.
* D-Glyceraldehyde 3-phosphate + D-Fructose 6-phosphate <=> D-Erythrose 4-phosphate + D-Xylulose 5-phosphate. D-Fructose 6-phosphate + D-Glyceraldehyde 3-phosphate <=> D-Erythrose 4-phosphate + D-Xylulose 5-phosphate (R01067, EC 2.2.1.1). Catalysed by transketolase: HPGAM_01960.
* D-Glyceraldehyde 3-phosphate + Sedoheptulose 7-phosphate <=> D-Xylulose 5-phosphate + D-Ribose 5-phosphate. Sedoheptulose 7-phosphate + D-Glyceraldehyde 3-phosphate <=> D-Ribose 5-phosphate + D-Xylulose 5-phosphate (R01641, EC 2.2.1.1). Catalysed by transketolase: HPGAM_01960.
* D-Ribose 5-phosphate <=> 5-Phospho-alpha-D-ribose 1-diphosphate. ATP + D-Ribose 5-phosphate <=> AMP + 5-Phospho-alpha-D-ribose 1-diphosphate (R01049, EC 2.7.6.1). Catalysed by ribose-phosphate pyrophosphokinase: HPGAM_03835.
* D-Ribose 5-phosphate <=> D-Ribulose 5-phosphate (R01056, EC 5.3.1.6). Catalysed by ribose 5-phosphate isomerase B: HPGAM_02955.
* D-Glyceraldehyde 3-phosphate + Sedoheptulose 7-phosphate <=> D-Erythrose 4-phosphate + D-Fructose 6-phosphate. Sedoheptulose 7-phosphate + D-Glyceraldehyde 3-phosphate <=> D-Erythrose 4-phosphate + D-Fructose 6-phosphate (R08575, EC 2.2.1.2). Catalysed by transaldolase: HPGAM_07865.
* D-Fructose 6-phosphate <=> D-Fructose 1,6-bisphosphate. D-Fructose 1,6-bisphosphate + H2O <=> D-Fructose 6-phosphate + Orthophosphate (R00762, EC 3.1.3.11). Catalysed by fructose-1,6-bisphosphatase I: HPGAM_08185.
* Indole <=> L-Tryptophan. L-Serine + Indole <=> L-Tryptophan + H2O (R00674, EC 4.2.1.20). Catalysed by tryptophan synthase alpha chain: trpA; tryptophan synthase beta chain: HPGAM_06615.
* L-Arginine <=> Urea + L-Ornithine. L-Arginine + H2O <=> L-Ornithine + Urea (R00551, EC 3.5.3.1). Catalysed by arginase: HPGAM_08125.
* L-Arginine <=> Agmatine. L-Arginine <=> Agmatine + CO2 (R00566, EC 4.1.1.19). Catalysed by arginine decarboxylase: HPGAM_05315.
* Agmatine <=> N-Carbamoylputrescine. Agmatine + H2O <=> N-Carbamoylputrescine + Ammonia (R01416, EC 3.5.3.12). Catalysed by agmatine deiminase: HPGAM_00240.
* Agmatine <=> N1-[(S)-3-amino-3-carboxypropyl]agmatine. N1-[(S)-3-amino-3-carboxypropyl]agmatine + NADP+ + H2O <=> Agmatine + L-Aspartate 4-semialdehyde + NADPH + H+ (R13291, EC 1.5.1.55). Catalysed by carboxyaminopropylagmatine dehydrogenase: HPGAM_07930.
* Prephenate <=> 3-(4-Hydroxyphenyl)pyruvate. Prephenate + NAD+ <=> 3-(4-Hydroxyphenyl)pyruvate + CO2 + NADH + H+ (R01728, EC 1.3.1.12). Catalysed by prephenate dehydrogenase: HPGAM_07145.
* Isocitrate <=> Oxalosuccinate. Isocitrate + NADP+ <=> Oxalosuccinate + NADPH + H+ (R01899, EC 1.1.1.42). Catalysed by isocitrate dehydrogenase: HPGAM_00130.
* Oxalosuccinate <=> 2-Oxoglutarate. Oxalosuccinate <=> 2-Oxoglutarate + CO2 (R00268, EC 1.1.1.42). Catalysed by isocitrate dehydrogenase: HPGAM_00130.
* (S)-Malate <=> Oxaloacetate. (S)-Malate + Quinone <=> Oxaloacetate + Hydroquinone (R00361, EC 1.1.5.4). Catalysed by malate dehydrogenase (quinone): HPGAM_00470.
* (S)-Malate <=> Fumarate. (S)-Malate <=> Fumarate + H2O (R01082, EC 4.2.1.2). Catalysed by fumarate hydratase, class II: fumC (HPGAM_06845).
* D-Glucose 1-phosphate <=> alpha-D-Glucose 6-phosphate (R00959, EC 5.4.2.2). Catalysed by phosphomannomutase / phosphoglucomutase: HPGAM_06600.
* alpha-D-Glucose 6-phosphate <=> beta-D-Glucose 6-phosphate (R02739, EC 5.3.1.9). Catalysed by glucose-6-phosphate isomerase: pgi (HPGAM_06025).
* beta-D-Glucose 6-phosphate <=> D-Glucono-1,5-lactone 6-phosphate. beta-D-Glucose 6-phosphate + NADP+ <=> D-Glucono-1,5-lactone 6-phosphate + NADPH + H+ (R02736, EC 1.1.1.363, 1.1.1.49). Catalysed by glucose-6-phosphate 1-dehydrogenase: HPGAM_05660.
* D-Glucono-1,5-lactone 6-phosphate <=> 6-Phospho-D-gluconate. D-Glucono-1,5-lactone 6-phosphate + H2O <=> 6-Phospho-D-gluconate (R02035, EC 3.1.1.31). Catalysed by 6-phosphogluconolactonase: HPGAM_05665.
* beta-D-Glucose 6-phosphate <=> D-Glucono-1,5-lactone 6-phosphate. beta-D-Glucose 6-phosphate + NAD+ <=> D-Glucono-1,5-lactone 6-phosphate + NADH + H+ (R10907, EC 1.1.1.363). Catalysed by glucose-6-phosphate 1-dehydrogenase: HPGAM_05660.
* alpha-D-Glucose 6-phosphate <=> beta-D-Fructose 6-phosphate (R02740, EC 5.3.1.9). Catalysed by glucose-6-phosphate isomerase: pgi.
* alpha-D-Glucose 6-phosphate <=> D-Fructose 6-phosphate (R13199, EC 5.3.1.9). Catalysed by glucose-6-phosphate isomerase: pgi.
* D-Glucose 1-phosphate <=> D-Glucose 6-phosphate (R08639, EC 5.4.2.2). Catalysed by phosphomannomutase / phosphoglucomutase: HPGAM_06600.
* D-Glucose 6-phosphate <=> D-Glucose. ATP + D-Glucose <=> ADP + D-Glucose 6-phosphate (R00299, EC 2.7.1.2). Catalysed by glucokinase: glk (HPGAM_05670).
* D-Glucose 6-phosphate <=> D-Fructose 6-phosphate (R00771, EC 5.3.1.9). Catalysed by glucose-6-phosphate isomerase: pgi.
* Succinate <=> Fumarate. Quinone + Succinate <=> Hydroquinone + Fumarate (R02164, EC 1.3.5.1). Catalysed by succinate dehydrogenase flavoprotein subunit: HPGAM_00980; succinate dehydrogenase iron-sulfur subunit: frdB (HPGAM_00975); succinate dehydrogenase subunit C: HPGAM_00985.
* Fe-coproporphyrin III <=> Coproporphyrin III. Fe-coproporphyrin III + 2 H+ <=> Coproporphyrin III + Fe2+ (R11329, EC 4.99.1.9). Catalysed by protoporphyrin/coproporphyrin ferrochelatase: hemH.
* Aminofructose 6-phosphate <=> Iminoerythrose 4-phosphate. Aminofructose 6-phosphate + D-Ribose 5-phosphate <=> Iminoerythrose 4-phosphate + Sedoheptulose 7-phosphate (R06590, EC 2.2.1.1). Catalysed by transketolase: HPGAM_01960.
* AMP <=> ADP. ATP + AMP <=> 2 ADP (R00127, EC 2.7.4.3). Catalysed by adenylate kinase: adk (HPGAM_03180).
* IMP <=> Xanthosine 5'-phosphate. IMP + NAD+ + H2O <=> Xanthosine 5'-phosphate + NADH + H+ (R01130, EC 1.1.1.205). Catalysed by IMP dehydrogenase: HPGAM_04280.
* Xanthosine 5'-phosphate <=> Xanthine. Xanthosine 5'-phosphate + Diphosphate <=> Xanthine + 5-Phospho-alpha-D-ribose 1-diphosphate (R02142, EC 2.4.2.22). Catalysed by xanthine phosphoribosyltransferase: HPGAM_03800.
* Xanthosine 5'-phosphate <=> Xanthosine. Xanthosine 5'-phosphate + H2O <=> Xanthosine + Orthophosphate (R02719, EC 3.1.3.5). Catalysed by 5'/3'-nucleotidase: surE (HPGAM_04800).
* Xanthosine <=> Xanthine. Xanthosine + Orthophosphate <=> Xanthine + alpha-D-Ribose 1-phosphate (R02297, EC 2.4.2.1). Catalysed by purine-nucleoside phosphorylase: HPGAM_06105.
* L-Asparagine <=> L-Aspartate. L-Asparagine + H2O <=> L-Aspartate + Ammonia (R00485, EC 3.5.1.1). Catalysed by L-asparaginase: HPGAM_03725.
* Ethanol <=> Acetaldehyde. Ethanol + NADP+ <=> Acetaldehyde + NADPH + H+ (R00746, EC 1.1.1.2). Catalysed by alcohol dehydrogenase (NADP+): HPGAM_05675, HPGAM_08135.
* L-Leucine <=> 4-Methyl-2-oxopentanoate. L-Leucine + 2-Oxoglutarate <=> 4-Methyl-2-oxopentanoate + L-Glutamate (R01090, EC 2.6.1.42). Catalysed by branched-chain amino acid aminotransferase: HPGAM_07725.
* beta-D-Glucose <=> beta-D-Glucose 6-phosphate. ATP + beta-D-Glucose <=> ADP + beta-D-Glucose 6-phosphate (R01600, EC 2.7.1.2). Catalysed by glucokinase: glk.
* Apo-[acyl-carrier protein] <=> Acyl-carrier protein. CoA + Apo-[acyl-carrier protein] <=> Adenosine 3',5'-bisphosphate + Acyl-carrier protein (R01625, EC 2.7.8.7). Catalysed by holo-[acyl-carrier protein] synthase: acpS (HPGAM_04170).
* alpha-D-Glucose <=> alpha-D-Glucose 6-phosphate. ATP + alpha-D-Glucose <=> ADP + alpha-D-Glucose 6-phosphate (R01786, EC 2.7.1.2). Catalysed by glucokinase: glk.
* 5-Phosphoribosylamine <=> 5'-Phosphoribosylglycinamide. ATP + 5-Phosphoribosylamine + Glycine <=> ADP + Orthophosphate + 5'-Phosphoribosylglycinamide (R04144, EC 6.3.4.13). Catalysed by phosphoribosylamine---glycine ligase: HPGAM_06290.
* 1-(5'-Phosphoribosyl)-5-amino-4-(N-succinocarboxamide)-imidazole <=> 1-(5'-Phosphoribosyl)-5-amino-4-imidazolecarboxamide. 1-(5'-Phosphoribosyl)-5-amino-4-(N-succinocarboxamide)-imidazole <=> Fumarate + 1-(5'-Phosphoribosyl)-5-amino-4-imidazolecarboxamide (R04559, EC 4.3.2.2). Catalysed by adenylosuccinate lyase: HPGAM_05730.
* 2-Octaprenyl-6-methoxy-1,4-benzoquinone <=> 2-Octaprenyl-3-methyl-6-methoxy-1,4-benzoquinone. 2-Octaprenyl-6-methoxy-1,4-benzoquinone + S-Adenosyl-L-methionine <=> 2-Octaprenyl-3-methyl-6-methoxy-1,4-benzoquinone + S-Adenosyl-L-homocysteine (R04990). Catalysed by demethylmenaquinone methyltransferase / 2-methoxy-6-polyprenyl-1,4-benzoquinol methylase: ubiE.
* UDP-glucose <=> D-Glucose 1-phosphate. UTP + D-Glucose 1-phosphate <=> Diphosphate + UDP-glucose (R00289, EC 2.7.7.9). Catalysed by UTP--glucose-1-phosphate uridylyltransferase: HPGAM_03335.

[Other genes on the map]
* HPGAM_01145: putative phosphate acyltransferase [K03621; EC 2.3.1.274]
* HPGAM_03915: hypothetical protein [K12251; EC 3.5.1.53]

[Modules complete in this genome]
* Cysteine biosynthesis, serine => cysteine (M00021)
* Shikimate pathway, phosphoenolpyruvate + erythrose-4P => chorismate (M00022)
* Tryptophan biosynthesis, chorismate => tryptophan (M00023)
* Threonine biosynthesis, aspartate => homoserine => threonine (M00018)
* Heme biosynthesis, plants and bacteria, glutamate => heme (M00121)
